MetaCyc:palmitate biosynthesis II (type II fatty acid synthase) in Arabidopsis thaliana
Subsystem of Model Exported from COBRA Toolbox (emilpaulitz/PCM), a genome-scale metabolic model of Arabidopsis thaliana. It holds 4 reactions and 2 genes.

reaction | equation | compartment | EC | gene rule | PMID
LACS_h1: long chain fatty acyl-CoA synthetase | Adenosine 5-triphosphate [chloroplast] + CoA [chloroplast] + [FA0101] FA 16:0 [outerChloroplastEnvelopeMembrane] → Diphosphate, Pyrophosphate [chloroplast] + Adenosine 5-monophosphate [chloroplast] + [FA0705] CoA 16:0 [Palmitoyl-CoA] [outerChloroplastEnvelopeMembrane] | several | 6.2.1.3 | KIW84_052949 or KIW84_071919 | -
LACS_h4: long chain fatty acyl-CoA synthetase | Adenosine 5-triphosphate [chloroplast] + CoA [chloroplast] + [FA0101] FA 16:1(7Z) [chloroplastMembrane] → Diphosphate, Pyrophosphate [chloroplast] + Adenosine 5-monophosphate [chloroplast] + [FA0705] CoA 16:1(7Z) [cis-hexadec-7-enoyl-CoA] [chloroplastMembrane] | several | 6.2.1.3 | KIW84_052949 or KIW84_071919 | -
LACS_h5: long chain fatty acyl-CoA synthetase | Adenosine 5-triphosphate [chloroplast] + CoA [chloroplast] + [FA0101] FA 16:2(7Z,10Z) [chloroplastMembrane] → Diphosphate, Pyrophosphate [chloroplast] + Adenosine 5-monophosphate [chloroplast] + [FA0705] CoA 16:2(7Z,10Z) [(7Z,10Z)-Hexadecadienoyl-CoA] [chloroplastMembrane] | several | 6.2.1.3 | KIW84_052949 or KIW84_071919 | -
LACS_h6: long chain fatty acyl-CoA synthetase | Adenosine 5-triphosphate [chloroplast] + CoA [chloroplast] + [FA0101] FA 16:3(7Z,10Z,13Z) [chloroplastMembrane] → Diphosphate, Pyrophosphate [chloroplast] + Adenosine 5-monophosphate [chloroplast] + [FA0705] CoA 16:3(7Z,10Z,13Z) [(7Z,10Z,13Z)-Hexadecatrienoyl-CoA] [chloroplastMembrane] | several | 6.2.1.3 | KIW84_052949 or KIW84_071919 | -